Terpenoid backbone biosynthesis in Tropheryma whipplei TW08/27
Subsystem of 218496.4 (emmamglass/PATHGENN), a genome-scale metabolic model of Tropheryma whipplei TW08/27. It holds 14 reactions and 10 genes.
The model file names no subsystems; reactions are grouped by the subsystem or pathway that their identifiers have in BiGG, VMH, KEGG or MetaCyc, so a group may be only a fragment of its pathway.
Gene identifiers with a prefix, such as tws:TW099, appear to be sequence matches in KEGG and can belong to other species.

1. 1-Deoxy-D-xylulose-5-phosphate isomeroreductase, EC 1.1.1.267
   2-C-methyl-D-erythritol4-phosphate + NADP ⇌ NADPH + H+ + 1-deoxy-D-xylulose5-phosphate  (cytosol)
   Genes: tws:TW099

2. (E)-4-hydroxy-3-methylbut-2-en-1-yl-diphosphate:oxidized ferredoxin, EC 1.17.7.1
   2-C-methyl-D-erythritol2-4-cyclodiphosphate + 2 H+ + 2 Reducedferredoxin ⇌ 1-Hydroxy-2-methyl-2-butenyl 4-diphosphate + H2O + 2 Oxidizedferredoxin  (cytosol)
   Genes: twh:TWT_186

3. (E)-4-hydroxy-3-methylbut-2-en-1-yl diphosphate reductase, EC 1.17.1.2
   NADH + H+ + 1-Hydroxy-2-methyl-2-butenyl 4-diphosphate → DMAPP + H2O + NAD  (cytosol)
   Genes: tws:TW664 or tfr:BR63_04245

4. (2E,6E)-farnesyl diphosphate synthetase, EC 2.5.1.1
   Isopentenyldiphosphate + DMAPP → PPi + H+ + Geranyldiphosphate  (cytosol)
   Genes: tws:TW554

5. Z-farnesyl diphosphate synthase, EC 2.5.1.68
   Geranyldiphosphate + Isopentenyldiphosphate → (2Z,6E)-Farnesyl diphosphate + PPi + H+  (cytosol)
   Genes: tws:TW440

6. (2E,6E)-farnesyl diphosphate synthase, EC 2.5.1.10
   Isopentenyldiphosphate + Geranyldiphosphate → PPi + H+ + Farnesyldiphosphate  (cytosol)
   Genes: tws:TW554

7. Heppp Synthase, EC 2.5.1.30
   4 Isopentenyldiphosphate + Farnesyldiphosphate → all-trans-Heptaprenyl diphosphate + 4 PPi + 4 H+  (cytosol)
   Genes: tws:TW064

8. Trans,Trans-Farnesyl-Diphosphate:Isopentenyl-Diphosphate Farnesyltranstransferase, EC 2.5.1.29
   Isopentenyldiphosphate + Farnesyldiphosphate → Geranylgeranyl diphosphate + PPi + H+  (cytosol)
   Genes: tws:TW554

9. (E)-4-hydroxy-3-methylbut-2-en-1-yl diphosphate reductase, EC 1.17.1.2
   NADPH + H+ + 1-Hydroxy-2-methyl-2-butenyl 4-diphosphate → H2O + NADP + Isopentenyldiphosphate  (cytosol)
   Genes: tws:TW664 or tfr:BR63_04245

10. Di-Trans,Poly-Cis-Decaprenyl-Diphosphate:Isopentenyl-Diphosphate, EC 2.5.1.31
   trans,trans,cis-Geranylgeranyl diphosphate + 7 Isopentenyldiphosphate → 7 PPi + 7 H+ + Bactoprenyl diphosphate  (cytosol)
   Genes: twh:TWT_286

11. Isopentenyl Phosphate Kinase, EC 2.7.4.-, 2.7.4.26
   ATP + H+ + Isopentenyl phosphate ⇌ ADP + Isopentenyldiphosphate  (cytosol)

12. 2-C-methyl-D-erythritol 2,4-cyclodiphosphate synthase, EC 4.6.1.12
   CMP + 2-C-methyl-D-erythritol2-4-cyclodiphosphate → 2-phospho-4--cytidine5-diphospho-2-C-methyl-D-erythritol  (cytosol)
   Genes: twh:TWT_348

13. Cdp-Me Kinase, EC 2.7.1.148
   4--cytidine5-diphospho-2-C-methyl-D-erythritol + ATP ⇌ ADP + H+ + 2-phospho-4--cytidine5-diphospho-2-C-methyl-D-erythritol  (cytosol)
   Genes: twh:TWT_605

14. (R)-Mevalonate:NADP+ oxidoreductase (CoA acylating), EC 1.1.1.34
   2 NADP + CoA + Mevalonic acid ⇌ HMG-CoA + 2 NADPH + 2 H+  (cytosol)